One subsystem of AGORA2 Staphylococcus aureus M0177, a genome-scale metabolic model of Staphylococcus aureus M0177, version 2.01: 3 reactions and 1 gene.

1. Myo-Inositol 1-Phosphatase, EC 3.1.3.25
   H2O + 1D-myo-inositol 1-phosphate(2-) => myo-inositol + phosphate  (cytosol)
   Genes: UG9_RS07140

2. Myo-Inositol 3-Phosphatase, EC 3.1.3.25
   H2O + 1D-myo-inositol 3-phosphate(2-) => myo-inositol + phosphate  (cytosol)
   Genes: UG9_RS07140

3. Myo-Inositol 4-Phosphatase, EC 3.1.3.25
   H2O + 1D-myo-inositol 4-phosphate(2-) => myo-inositol + phosphate  (cytosol)
   Genes: UG9_RS07140

Subsystem: Inositol phosphate metabolism